# De Novo Triacylglycerol Biosynthesis TG(14:0/20:4(5Z,8Z,11Z,14Z)/22:0) (SMP0016658, PW017533)

Organism: Homo sapiens
Category: Metabolic

## Description
A triglyceride (TG, triacylglycerol, TAG, or triacylglyceride) is an ester derived from glycerol and three fatty acids. Triglycerides are the main constituents of body fat in humans and other animals, as well as vegetable fat. They are also present in the blood to enable the bidirectional transference of adipose fat and blood glucose from the liver, and are a major component of human skin oils. (Wikipedia) De novo biosynthesis of triglycerides is also known as the phosphatidic acid pathway, and it is mainly associated with the liver and adipose tissue. All membrane-localized enzymes are coloured dark green in the image. First, dihydroxyacetone phosphate (or glycerone phosphate) from glycolysis is used by the cytosolic enzyme glycerol-3-phosphate dehydrogenase [NAD(+)] to synthesize sn-glycerol 3-phosphate. Second, the mitochondrial outer membrane enzyme glycerol-3-phosphate acyltransferase esterifies an acyl-group to the sn-1 position of sn-glycerol 3-phosphate to form 1-acyl-sn-glycerol 3-phosphate (lysophosphatidic acid or LPA). The next three steps are localized to the endoplasmic reticulum membrane. The enzyme 1-acyl-sn-glycerol-3-phosphate acyltransferase converts LPA into phosphatidic acid (1,2-diacyl-sn-glycerol 3-phosphate) by esterifying an acyl-group to the sn-2 position of the glycerol backbone. Next, magnesium-dependent phosphatidate phosphatase catalyzes the conversion of phosphatidic acid into diacylglycerol. Last, the enzyme diacylglycerol O-acyltransferase synthesizes triacylglycerol from diacylglycerol and a fatty acyl-CoA.

## Reactions and transport
1. NADH + Dihydroxyacetone phosphate + Hydrogen Ion => NAD + Glycerol 3-phosphate; catalysed by Glycerol-3-phosphate dehydrogenase [NAD(+)], cytoplasmic (GPD1)
2. Tetradecanoyl-CoA + Glycerol 3-phosphate => Coenzyme A + LPA(14:0/0:0); catalysed by Glycerol-3-phosphate acyltransferase 1, mitochondrial (GPAM)
3. Arachidonyl-CoA + LPA(14:0/0:0) => Coenzyme A + PA(14:0/20:4(5Z,8Z,11Z,14Z)); catalysed by 1-acyl-sn-glycerol-3-phosphate acyltransferase alpha (AGPAT1)
4. PA(14:0/20:4(5Z,8Z,11Z,14Z)) + Water => DG(14:0/20:4(5Z,8Z,11Z,14Z)/0:0) + Phosphate; catalysed by Phosphatidate phosphatase LPIN1 (LPIN1)
5. DG(14:0/20:4(5Z,8Z,11Z,14Z)/0:0) + Docosanoyl-CoA => Coenzyme A + TG(14:0/20:4(5Z,8Z,11Z,14Z)/22:0); catalysed by Diacylglycerol O-acyltransferase 1 (DGAT1)

## Linked pathways
Glycolysis via Dihydroxyacetone phosphate

## Proteins
Glycerol-3-phosphate acyltransferase 1, mitochondrial (GPAM, Q9HCL2); Glycerol-3-phosphate dehydrogenase [NAD(+)], cytoplasmic (GPD1, P21695); 1-acyl-sn-glycerol-3-phosphate acyltransferase alpha (AGPAT1, Q99943); Diacylglycerol O-acyltransferase 1 (DGAT1, O75907); Phosphatidate phosphatase LPIN1 (LPIN1, Q14693)

## Metabolites
Arachidonyl-CoA; Coenzyme A; DG(14:0/20:4(5Z,8Z,11Z,14Z)/0:0); Dihydroxyacetone phosphate; Docosanoyl-CoA; Glycerol 3-phosphate; Hydrogen Ion; LPA(14:0/0:0); NAD; NADH; PA(14:0/20:4(5Z,8Z,11Z,14Z)); Phosphate; TG(14:0/20:4(5Z,8Z,11Z,14Z)/22:0); Tetradecanoyl-CoA; Water

## References
PMID 18238778, PMID 21873652, PMID 16214399, PMID 8944226, PMID 24549054, PMID 7772607, PMID 14702039, PMID 17974005